EMBL GEMs Clostridium saccharoperbutylacetonicum N1 4 HMT: Amino acids and related molecules
Organism: Clostridium saccharoperbutylacetonicum N1 4 HMT
9 reactions and 7 genes.
The model file names no subsystems; reactions are grouped by the subsystem or pathway that their identifiers have in BiGG, VMH, KEGG or MetaCyc, so a group may be only a fragment of its pathway.

1. Tetrahydrodipicolinate acetyltransferase (APATi), EC 2.3.1.-, 2.3.1.89
   Acetyl-CoA + H2O + 2,3,4,5-Tetrahydrodipicolinate => Coenzyme A + N Acetyl L 2 amino 6 oxopimelate  (cytosol)
   Genes: WP_015392051.1

2. Acetyl L L diaminopimelate aminotransferase (APTA1i)
   L-Glutamate + N Acetyl L 2 amino 6 oxopimelate => 2-Oxoglutarate + N6 Acetyl LL 2 6 diaminopimelate  (cytosol)
   Genes: WP_015393590.1

3. N6 acetyl LL 2 6 diaminoheptanedioate amidohydrolase (ADPDA)
   H2O + N6 Acetyl LL 2 6 diaminopimelate <=> LL-2,6-Diaminoheptanedioate + Acetate  (cytosol)
   Genes: WP_015391496.1

4. Dihydroxy acid dehydratase  2 3 dihydroxy 3 methylpentanoate (DHAD3)
   (R)-2,3-Dihydroxy-3-methylpentanoate => H2O + R 2 Oxo 3 methylpentanoate  (cytosol)
   Genes: WP_015390423.1

5. Isoleucine dehydrogenase (ILEDHr), EC 1.4.1.20, 1.4.1.9
   H2O + L-Isoleucine + Nicotinamide adenine dinucleotide <=> H+ + Nicotinamide adenine dinucleotide - reduced + Ammonium + R 2 Oxo 3 methylpentanoate  (cytosol)

6. Histidinol phosphate transaminase (HSTPTr), EC 2.6.1.9
   L-Glutamate + 3-(Imidazol-4-yl)-2-oxopropyl phosphate => 2-Oxoglutarate + H+ + L-Histidinol phosphate  (cytosol)
   Genes: WP_015391514.1

7. Ornithine carbamoyltransferase (OCBT_1), EC 2.1.3.3
   Carbamoyl phosphate + L Ornithine <=> L-Citrulline + H+ + Phosphate  (cytosol)
   Genes: WP_015390898.1

8. L methionine R oxide reductase  trdrd (METSR_R1)
   Reduced thioredoxin + L methionine R oxide => H2O + L-Methionine + Oxidized thioredoxin  (cytosol)
   Genes: WP_015394152.1

9. L methionine R oxide  H2O2 (METSR_R2)
   Hydrogen peroxide + L-Methionine => H2O + L methionine R oxide  (cytosol)
   Genes: WP_015394152.1